# Cardiolipin Biosynthesis CL(i-14:0/15:0/i-16:0/19:0) (SMP0681225)

Organism: Rattus norvegicus
Category: Metabolite Pathway / Metabolic
Propagated by homology from SMP0233177

## Description
Cardiolipin (CL) is an important component of the inner mitochondrial membrane where it constitutes about 20% of the total lipid composition. It is essential for the optimal function of numerous enzymes that are involved in mitochondrial energy metabolism (Wikipedia). Cardiolipin biosynthesis occurs mainly in the mitochondria, but there also exists an alternative synthesis route for CDP-diacylglycerol that takes place in the endoplasmic reticulum. This second route may supplement this pathway. All membrane-localized enzymes are coloured dark green in the image. First, dihydroxyacetone phosphate (or glycerone phosphate) from glycolysis is used by the cytosolic enzyme glycerol-3-phosphate dehydrogenase [NAD(+)] to synthesize sn-glycerol 3-phosphate. Second, the mitochondrial outer membrane enzyme glycerol-3-phosphate acyltransferase esterifies an acyl-group to the sn-1 position of sn-glycerol 3-phosphate to form 1-acyl-sn-glycerol 3-phosphate (lysophosphatidic acid or LPA). Third, the enzyme 1-acyl-sn-glycerol-3-phosphate acyltransferase converts LPA into phosphatidic acid (PA or 1,2-diacyl-sn-glycerol 3-phosphate) by esterifying an acyl-group to the sn-2 position of the glycerol backbone. PA is then transferred to the inner mitochondrial membrane to continue cardiolipin synthesis. Fourth, magnesium-dependent phosphatidate cytidylyltransferase catalyzes the conversion of PA into CDP-diacylglycerol. Fifth, CDP-diacylglycerol--glycerol-3-phosphate 3-phosphatidyltransferase synthesizes phosphatidylglycerophosphate (PGP). Sixth, phosphatidylglycerophosphatase and protein-tyrosine phosphatase dephosphorylates PGP to form phosphatidylglycerol (PG). Last, cardiolipin synthase catalyzes the synthesis of cardiolipin by transferring a phosphatidyl group from a second CDP-diacylglycerol to PG. It requires a divalent metal cation cofactor.

## References
PMID 15057822, PMID 22673903, PMID 15489334, PMID 15632090